AGORA2 Escherichia coli KTE58: Glycerophospholipid metabolism (part 1 of 2)
Organism: Escherichia coli KTE58
206 reactions and 78 genes.

reaction | equation | compartment | EC | gene rule | PMID
2-Acyl-1-(1-alkenyl)-sn-glycero-3-phosphate hydrolase | 2-Acyl-1-(1-Alkenyl)-Sn-Glycero-3-Phosphate + H2O <=> 1-Alkenyl-2-acylglycerol + 2 H+ + phosphate | cytosol | - | WP_001298457.1 | -
CDPcholine:1-alkenyl-2-acylglycerol cholinephosphotransferase | 1-Alkenyl-2-acylglycerol + CDPcholine <=> Choline plasmalogen + CMP + H+ | cytosol | - | WP_001296197.1 | -
Acetyl-CoA:1-alkyl-sn-glycero-3-phosphate 2-O-acetyltransferase | 1-alkyl-sn-glycerol 3-phosphate(1-) + Acetyl-CoA + H+ <=> 2-Acetyl-1-alkyl-sn-glycero-3-phosphate + CoA | cytosol | - | WP_000989442.1 or A1SO_RS12840 | -
14-methyl-hexa-decanoyl-ACP[acyl-carrier-protein] transferase | 14-methyl-hexa-decanoyl-ACP + CoA <=> acyl carrier protein + fa12coa,Anteiso-C17:0 CoA Anteisoheptadecanoyl-CoA | cytosol | 2.3.1.180 | A1SO_RS16020 or A1SO_RS11475 | -
2-methylbutanoyl-CoA[acyl-carrier-protein] transferase | 2-methylbutanoyl-CoA(4-) + acyl carrier protein <=> 2-methylbutanoyl-ACP,2-methylbutyryl-ACP + CoA | cytosol | 2.3.1.180 | A1SO_RS16020 or A1SO_RS11475 | -
12-methyl-tetra-decanoyl-ACP[acyl-carrier-protein] transferase | 12-methyl-tetra-decanoyl-ACP + CoA <=> acyl carrier protein + fa4coa,Anteiso-C15:0 CoA Anteisopentadecanoyl-CoA | cytosol | 2.3.1.180 | A1SO_RS11475 or A1SO_RS16020 | -
2-methylpropionyl-CoA[acyl-carrier-protein] transferase | acyl carrier protein + isobutyryl-CoA(4-) <=> 2-methylpropionyl-ACP,isobutyryl-ACP + CoA | cytosol | 2.3.1.180 | A1SO_RS16020 or A1SO_RS11475 | -
14-methyl-pentadecanoyl-ACP[acyl-carrier-protein] transferase | 14-methyl-pentadecanoyl-ACP + CoA <=> acyl carrier protein + fa6coa,Iso-C16:0 CoA Isohexadecanoyl-CoA | cytosol | 2.3.1.180 | A1SO_RS11475 or A1SO_RS16020 | -
15-methyl-hexa-decanoyl-ACP[acyl-carrier-protein] transferase | 15-methyl-hexa-decanoyl-ACP + CoA <=> acyl carrier protein + fa11coa, Iso-C17:0 CoA Isoheptadecanoyl-CoA | cytosol | 2.3.1.180 | A1SO_RS16020 or A1SO_RS11475 | -
13-methyl-tetra-decanoyl-ACP[acyl-carrier-protein] transferase | 13-methyl-tetra-decanoyl-ACP + CoA <=> acyl carrier protein + fa3coa,Iso-C15:0 CoA Isopentadecanoyl-CoA | cytosol | 2.3.1.180 | A1SO_RS11475 or A1SO_RS16020 | -
12-methyl-tridecanoyl-ACP[acyl-carrier-protein] transferase | 12-methyl-tridecanoyl-ACP + CoA <=> acyl carrier protein + fa1coa,Iso-C14:0 CoA Isotetradecanoyl-CoA | cytosol | 2.3.1.180 | A1SO_RS16020 or A1SO_RS11475 | -
3-methylbutanoyl-CoA[acyl-carrier-protein] transferase | acyl carrier protein + Isovaleryl-CoA <=> 3-methylbutanoyl-ACP,isovaleryl-ACP + CoA | cytosol | 2.3.1.180 | A1SO_RS16020 or A1SO_RS11475 | -
hexadecanoyl-ACP[acyl-carrier-protein] transferase | CoA + Palmitoyl-ACP (n-C16:0ACP) <=> acyl carrier protein + Palmitoyl-CoA (n-C16:0CoA) | cytosol | 2.3.1.180 | A1SO_RS11475 or A1SO_RS16020 | -
stearyl-ACP[acyl-carrier-protein] transferase | CoA + Octadecanoyl-ACP (n-C18:0ACP) <=> acyl carrier protein + Stearoyl-CoA (n-C18:0CoA) | cytosol | 2.3.1.180 | A1SO_RS16020 or A1SO_RS11475 | -
tetradecanoyl-ACP[acyl-carrier-protein] transferase | CoA + Myristoyl-ACP (n-C14:0ACP) <=> acyl carrier protein + Tetradecanoyl-CoA (n-C14:0CoA) | cytosol | 2.3.1.180 | A1SO_RS16020 or A1SO_RS11475 | -
myristoyl-1-acylglycerol-3-phosphate O-acyltransferase | 1-tetradecanoyl-sn-glycerol 3-phosphate + Tetradecanoyl-CoA (n-C14:0CoA) => CoA + 1,2-ditetradecanoyl-sn-glycerol 3-phosphate | cytosol | 2.3.1.51 | A1SO_RS05865 or WP_000965712.1 | -
CDP-diacylglycerol synthetase (n-C14:0) | CTP + H+ + 1,2-ditetradecanoyl-sn-glycerol 3-phosphate => CDP-1,2-ditetradecanoylglycerol + Diphosphate | cytosol | 2.7.7.41 | WP_000922441.1 or A1SO_RS20130 or A1SO_RS14230 | -
CDP-Diacylglycerol pyrophostatase (n-C14:0) | CDP-1,2-ditetradecanoylglycerol + H2O => CMP + 2 H+ + 1,2-ditetradecanoyl-sn-glycerol 3-phosphate | cytosol | 3.6.1.26 | A1SO_RS01030 or WP_000709001.1 | -
Phosphatidylglycerol synthase (n-C14:0) | CDP-1,2-ditetradecanoylglycerol + Glycerol 3-phosphate => CMP + H+ + Phosphatidylglycerophosphate (ditetradecanoyl, n-C14:0) | cytosol | 2.7.8.5 | WP_001160187.1 or A1SO_RS14235 or A1SO_RS12075 | -
phosphatidylglycerol phosphate phosphatase (n-C14:0) | H2O + Phosphatidylglycerophosphate (ditetradecanoyl, n-C14:0) => Phosphatidylglycerol (ditetradecanoyl, n-C14:0) + phosphate | cytosol | 3.1.3.27 | (WP_000154049.1 or A1SO_RS19065) or (A1SO_RS14610 or WP_001256553.1) | -
myristoyl-cardiolipin synthase | 2 Phosphatidylglycerol (ditetradecanoyl, n-C14:0) <=> cardiolipin (tetratetradecanoyl, n-C14:0) + Glycerol | cytosol | 2.7.8.- | A1SO_RS17505 or A1SO_RS14990 | -
palmitoyl-cardiolipin synthase | 2 Phosphatidylglycerol (dihexadecanoyl, n-C16:0) <=> cardiolipin (tetrahexadecanoyl, n-C16:0) + Glycerol | cytosol | 2.7.8.- | A1SO_RS14990 or A1SO_RS17505 | -
stearoyl-cardiolipin synthase | 2 Phosphatidylglycerol (dioctadecanoyl, n-C18:0) <=> cardiolipin (tetraoctadecanoyl, n-C18:0) + Glycerol | cytosol | 2.7.8.- | A1SO_RS17505 or A1SO_RS14990 | -
anteisopentadecanoyl-cardiolipin synthase | 2 Phosphatidylglycerol (12-methyl-tetradecanoyl, anteiso-C15) <=> cardiolipin (12-methyl-tetradecanoyl, anteiso-C15) + Glycerol | cytosol | 2.7.8.- | A1SO_RS17505 or A1SO_RS14990 | -
anteisoheptadecanoyl-cardiolipin synthase | 2 Phosphatidylglycerol (14-methyl-hexadecanoyl, anteiso-C17) <=> cardiolipin (14-methyl-hexadecanoyl, anteiso-C17) + Glycerol | cytosol | 2.7.8.- | A1SO_RS14990 or A1SO_RS17505 | -
isotetradecanoyl-cardiolipin synthase | 2 Phosphatidylglycerol (12-methyltridecanoyl, iso-C14) <=> cardiolipin (12-methyl-tridecanoyl, iso-C14) + Glycerol | cytosol | 2.7.8.- | A1SO_RS14990 or A1SO_RS17505 | -
isopentadecanoyl-cardiolipin synthase | 2 Phosphatidylglycerol (13-methyltetradecanoyl, iso-C15) <=> cardiolipin (13-methyl-tetradecanoyl, iso-C15) + Glycerol | cytosol | 2.7.8.- | A1SO_RS17505 or A1SO_RS14990 | -
isohexadecanoyl-cardiolipin synthase | 2 Phosphatidylglycerol (14-methylpentadecanoyl, iso-C16) <=> cardiolipin (14-methyl-pentadecanoyl, iso-C16) + Glycerol | cytosol | 2.7.8.- | A1SO_RS14990 or A1SO_RS17505 | -
isoheptadecanoyl-cardiolipin synthase | 2 Phosphatidylglycerol (15-methyl-hexadecanoyl, iso-C17) <=> cardiolipin (15-methyl-hexadecanoyl, iso-C17) + Glycerol | cytosol | 2.7.8.- | A1SO_RS17505 or A1SO_RS14990 | -
Glycerol dehydrogenase | Glycerol + NAD+ => glycerone + H+ + NADH | cytosol | 1.1.1.6 | (A1SO_RS00870 or A1SO_RS18315 or WP_000374010.1) or (WP_000374010.1 or A1SO_RS00870 or A1SO_RS18315) | -
Glycerol Kinase | ATP + Glycerol => ADP + Glycerol 3-phosphate + H+ | cytosol | 2.7.1.30 | WP_000136788.1 or A1SO_RS00990 | -
glycerol-3-phosphate acyltransferase (C12:0) | Dodecanoyl-ACP (n-C12:0ACP) + Glycerol 3-phosphate => 1-acyl-sn-glycerol 3-phosphate(2-) + acyl carrier protein | cytosol | 2.3.1.15 | (A1SO_RS23390 or WP_001272796.1) or (A1SO_RS05625 and A1SO_RS16030) | -
1-tetradecanoyl-sn-glycerol 3-phosphate O-acyltransferase (n-C12:0) | 1-acyl-sn-glycerol 3-phosphate(2-) + Dodecanoyl-ACP (n-C12:0ACP) => acyl carrier protein + 1,2-didodecanoyl-sn-glycerol 3-phosphate | cytosol | 2.3.1.51 | A1SO_RS05865 or WP_000965712.1 | -
CDP-diacylglycerol synthetase (n-C12:0) | CTP + H+ + 1,2-didodecanoyl-sn-glycerol 3-phosphate => CDP-1,2-didodecanoylglycerol + Diphosphate | cytosol | 2.7.7.41 | WP_000922441.1 or A1SO_RS20130 or A1SO_RS14230 | -
CDP-Diacylglycerol pyrophostatase (n-C12:0) | CDP-1,2-didodecanoylglycerol + H2O => CMP + 2 H+ + 1,2-didodecanoyl-sn-glycerol 3-phosphate | cytosol | 3.6.1.26 | A1SO_RS01030 or WP_000709001.1 | -
Phosphatidylglycerol synthase (n-C12:0) | CDP-1,2-didodecanoylglycerol + Glycerol 3-phosphate => CMP + H+ + Phosphatidylglycerophosphate (didodecanoyl, n-C12:0) | cytosol | 2.7.8.5 | A1SO_RS12075 or A1SO_RS14235 or WP_001160187.1 | -
phosphatidylglycerol phosphate phosphatase (n-C14:0) | H2O + Phosphatidylglycerophosphate (didodecanoyl, n-C12:0) => Phosphatidylglycerol (didodecanoyl, n-C12:0) + phosphate | cytosol | 3.1.3.27 | (WP_000154049.1 or A1SO_RS19065) or (WP_001256553.1 or A1SO_RS14610) | -
Phosphatidylserine syntase (n-C12:0) | CDP-1,2-didodecanoylglycerol + L-serine => CMP + H+ + phosphatidylserine (didodecanoyl, n-C12:0) | cytosol | 2.7.8.8 | A1SO_RS08580 | -
Phosphatidylserine decarboxylase (n-C12:0) | H+ + phosphatidylserine (didodecanoyl, n-C12:0) => CO2 + phosphatidylethanolamine (didodecanoyl, n-C12:0) | cytosol | 4.1.1.65 | A1SO_RS22350 | -
Lysophospholipase L1 (2-acylglycerophosphotidate, n-C12:0) | 1-acyl-sn-glycerol 3-phosphate(2-) + H2O => laurate + Glycerol 3-phosphate + H+ | cytosol | 3.1.1.5 | WP_000487668.1 or A1SO_RS01570 | -
glycerol-3-phosphate acyltransferase (C14:0) | Glycerol 3-phosphate + Myristoyl-ACP (n-C14:0ACP) => 1-tetradecanoyl-sn-glycerol 3-phosphate + acyl carrier protein | cytosol | 2.3.1.15 | (A1SO_RS23390 or WP_001272796.1) or (A1SO_RS16030 and A1SO_RS05625) | -
1-tetradecanoyl-sn-glycerol 3-phosphate O-acyltransferase (n-C14:0) | 1-tetradecanoyl-sn-glycerol 3-phosphate + Myristoyl-ACP (n-C14:0ACP) => acyl carrier protein + 1,2-ditetradecanoyl-sn-glycerol 3-phosphate | cytosol | 2.3.1.51 | A1SO_RS05865 or WP_000965712.1 | -
Lysophospholipase L1 (2-acylglycerophosphotidate, n-C14:0) | 1-tetradecanoyl-sn-glycerol 3-phosphate + H2O => Glycerol 3-phosphate + H+ + tetradecanoate (n-C14:0) | cytosol | 3.1.1.5 | A1SO_RS01570 or WP_000487668.1 | -
glycerol-3-phosphate acyltransferase (C14:1) | Glycerol 3-phosphate + cis-tetradec-7-enoyl-[acyl-carrier protein] (n-C14:1) => 1-tetradec-7-enoyl-sn-glycerol 3-phosphate + acyl carrier protein | cytosol | 2.3.1.15 | (WP_001272796.1 or A1SO_RS23390) or (A1SO_RS16030 and A1SO_RS05625) | -
1-tetradec-7-enoyl-sn-glycerol 3-phosphate O-acyltransferase (n-C14:1) | 1-tetradec-7-enoyl-sn-glycerol 3-phosphate + cis-tetradec-7-enoyl-[acyl-carrier protein] (n-C14:1) => acyl carrier protein + 1,2-ditetradec-7-enoyl-sn-glycerol 3-phosphate | cytosol | 2.3.1.51 | A1SO_RS05865 or WP_000965712.1 | -
CDP-diacylglycerol synthetase (n-C14:1) | CTP + H+ + 1,2-ditetradec-7-enoyl-sn-glycerol 3-phosphate => CDP-1,2-ditetradec-7-enoylglycerol + Diphosphate | cytosol | 2.7.7.41 | A1SO_RS20130 or A1SO_RS14230 or WP_000922441.1 | -
CDP-Diacylglycerol pyrophostatase (n-C14:1) | CDP-1,2-ditetradec-7-enoylglycerol + H2O => CMP + 2 H+ + 1,2-ditetradec-7-enoyl-sn-glycerol 3-phosphate | cytosol | 3.6.1.26 | WP_000709001.1 or A1SO_RS01030 | -
Phosphatidylglycerol synthase (n-C14:1) | CDP-1,2-ditetradec-7-enoylglycerol + Glycerol 3-phosphate => CMP + H+ + Phosphatidylglycerophosphate (ditetradec-7-enoyl, n-C14:1) | cytosol | 2.7.8.5 | A1SO_RS12075 or A1SO_RS14235 or WP_001160187.1 | -
phosphatidylglycerol phosphate phosphatase (n-C14:1) | H2O + Phosphatidylglycerophosphate (ditetradec-7-enoyl, n-C14:1) => Phosphatidylglycerol (ditetradec-7-enoyl, n-C14:1) + phosphate | cytosol | 3.1.3.27 | (A1SO_RS19065 or WP_000154049.1) or (WP_001256553.1 or A1SO_RS14610) | -
Phosphatidylserine syntase (n-C14:1) | CDP-1,2-ditetradec-7-enoylglycerol + L-serine => CMP + H+ + phosphatidylserine (ditetradec-7-enoyl, n-C14:1) | cytosol | 2.7.8.8 | A1SO_RS08580 | -
Phosphatidylserine decarboxylase (n-C14:1) | H+ + phosphatidylserine (ditetradec-7-enoyl, n-C14:1) => CO2 + phosphatidylethanolamine (ditetradec-7-enoyl, n-C14:1) | cytosol | 4.1.1.65 | A1SO_RS22350 | -
Lysophospholipase L1 (2-acylglycerophosphotidate, n-C14:1) | 1-tetradec-7-enoyl-sn-glycerol 3-phosphate + H2O => Glycerol 3-phosphate + H+ + tetradecenoate (n-C14:1) | cytosol | 3.1.1.5 | A1SO_RS01570 or WP_000487668.1 | -
glycerol-3-phosphate acyltransferase (C16:0) | Glycerol 3-phosphate + Palmitoyl-ACP (n-C16:0ACP) => 1-hexadecanoyl-sn-glycerol 3-phosphate + acyl carrier protein | cytosol | 2.3.1.15 | (WP_001272796.1 or A1SO_RS23390) or (A1SO_RS16030 and A1SO_RS05625) | -
palmitoyl-1-acylglycerol-3-phosphate O-acyltransferase | 1-hexadecanoyl-sn-glycerol 3-phosphate + Palmitoyl-CoA (n-C16:0CoA) => CoA + 1,2-dihexadecanoyl-sn-glycerol 3-phosphate | cytosol | 2.3.1.51 | WP_000965712.1 or A1SO_RS05865 | -
CDP-diacylglycerol synthetase (n-C16:0) | CTP + H+ + 1,2-dihexadecanoyl-sn-glycerol 3-phosphate => CDP-1,2-dihexadecanoylglycerol + Diphosphate | cytosol | 2.7.7.41 | WP_000922441.1 or A1SO_RS14230 or A1SO_RS20130 | -
CDP-Diacylglycerol pyrophostatase (n-C16:0) | CDP-1,2-dihexadecanoylglycerol + H2O => CMP + 2 H+ + 1,2-dihexadecanoyl-sn-glycerol 3-phosphate | cytosol | 3.6.1.26 | A1SO_RS01030 or WP_000709001.1 | -
Phosphatidylglycerol synthase (n-C16:0) | CDP-1,2-dihexadecanoylglycerol + Glycerol 3-phosphate => CMP + H+ + Phosphatidylglycerophosphate (dihexadecanoyl, n-C16:0) | cytosol | 2.7.8.5 | A1SO_RS14235 or WP_001160187.1 or A1SO_RS12075 | -
phosphatidylglycerol phosphate phosphatase (n-C16:0) | H2O + Phosphatidylglycerophosphate (dihexadecanoyl, n-C16:0) => Phosphatidylglycerol (dihexadecanoyl, n-C16:0) + phosphate | cytosol | 3.1.3.27 | (A1SO_RS19065 or WP_000154049.1) or (A1SO_RS14610 or WP_001256553.1) | -
Phosphatidylserine syntase (n-C16:0) | CDP-1,2-dihexadecanoylglycerol + L-serine => CMP + H+ + phosphatidylserine (dihexadecanoyl, n-C16:0) | cytosol | 2.7.8.8 | A1SO_RS08580 | -
Phosphatidylserine decarboxylase (n-C16:0) | H+ + phosphatidylserine (dihexadecanoyl, n-C16:0) => CO2 + phosphatidylethanolamine (dihexadecanoyl, n-C16:0) | cytosol | 4.1.1.65 | A1SO_RS22350 | -
1-hexadecanoyl-sn-glycerol 3-phosphate O-acyltransferase (n-C16:0) | 1-hexadecanoyl-sn-glycerol 3-phosphate + Palmitoyl-ACP (n-C16:0ACP) => acyl carrier protein + 1,2-dihexadecanoyl-sn-glycerol 3-phosphate | cytosol | 2.3.1.51 | WP_000965712.1 or A1SO_RS05865 | -
Lysophospholipase L1 (2-acylglycerophosphotidate, n-C16:0) | 1-hexadecanoyl-sn-glycerol 3-phosphate + H2O => Glycerol 3-phosphate + H+ + Hexadecanoate (n-C16:0) | cytosol | 3.1.1.5 | WP_000487668.1 or A1SO_RS01570 | -
glycerol-3-phosphate acyltransferase (C16:1) | Glycerol 3-phosphate + cis-hexadec-9-enoyl-[acyl-carrier protein] (n-C16:1) => 1-hexadec-9-enoyl-sn-glycerol 3-phosphate + acyl carrier protein | cytosol | 2.3.1.15 | (A1SO_RS23390 or WP_001272796.1) or (A1SO_RS16030 and A1SO_RS05625) | -
1-hexadec-7-enoyl-sn-glycerol 3-phosphate O-acyltransferase (n-C16:1) | 1-hexadec-9-enoyl-sn-glycerol 3-phosphate + cis-hexadec-9-enoyl-[acyl-carrier protein] (n-C16:1) => acyl carrier protein + 1,2-dihexadec-9-enoyl-sn-glycerol 3-phosphate | cytosol | 2.3.1.51 | A1SO_RS05865 or WP_000965712.1 | -
CDP-diacylglycerol synthetase (n-C16:1) | CTP + H+ + 1,2-dihexadec-9-enoyl-sn-glycerol 3-phosphate => CDP-1,2-dihexadec-9-enoylglycerol + Diphosphate | cytosol | 2.7.7.41 | WP_000922441.1 or A1SO_RS14230 or A1SO_RS20130 | -
CDP-Diacylglycerol pyrophostatase (n-C16:1) | CDP-1,2-dihexadec-9-enoylglycerol + H2O => CMP + 2 H+ + 1,2-dihexadec-9-enoyl-sn-glycerol 3-phosphate | cytosol | 3.6.1.26 | A1SO_RS01030 or WP_000709001.1 | -
Phosphatidylglycerol synthase (n-C16:1) | CDP-1,2-dihexadec-9-enoylglycerol + Glycerol 3-phosphate => CMP + H+ + Phosphatidylglycerophosphate (dihexadec-9-enoyl, n-C16:1) | cytosol | 2.7.8.5 | A1SO_RS12075 or A1SO_RS14235 or WP_001160187.1 | -
phosphatidylglycerol phosphate phosphatase (n-C16:1) | H2O + Phosphatidylglycerophosphate (dihexadec-9-enoyl, n-C16:1) => Phosphatidylglycerol (dihexadec-9-enoyl, n-C16:1) + phosphate | cytosol | 3.1.3.27 | (A1SO_RS19065 or WP_000154049.1) or (WP_001256553.1 or A1SO_RS14610) | -
Phosphatidylserine syntase (n-C16:1) | CDP-1,2-dihexadec-9-enoylglycerol + L-serine => CMP + H+ + phosphatidylserine (dihexadec-9-enoyl, n-C16:1) | cytosol | 2.7.8.8 | A1SO_RS08580 | -
Phosphatidylserine decarboxylase (n-C16:1) | H+ + phosphatidylserine (dihexadec-9-enoyl, n-C16:1) => CO2 + phosphatidylethanolamine (dihexadec-9enoyl, n-C16:1) | cytosol | 4.1.1.65 | A1SO_RS22350 | -
Lysophospholipase L1 (2-acylglycerophosphotidate, n-C16:1) | 1-hexadec-9-enoyl-sn-glycerol 3-phosphate + H2O => Glycerol 3-phosphate + H+ + Hexadecenoate (n-C16:1) | cytosol | 3.1.1.5 | WP_000487668.1 or A1SO_RS01570 | -
glycerol-3-phosphate acyltransferase (C18:0) | Glycerol 3-phosphate + Octadecanoyl-ACP (n-C18:0ACP) => 1-octadecanoyl-sn-glycerol 3-phosphate + acyl carrier protein | cytosol | 2.3.1.15 | (A1SO_RS23390 or WP_001272796.1) or (A1SO_RS16030 and A1SO_RS05625) | -
stearoyl-1-acylglycerol-3-phosphate O-acyltransferase | 1-octadecanoyl-sn-glycerol 3-phosphate + Stearoyl-CoA (n-C18:0CoA) => CoA + 1,2-dioctadecanoyl-sn-glycerol 3-phosphate | cytosol | 2.3.1.51 | A1SO_RS05865 or WP_000965712.1 | -
CDP-diacylglycerol synthetase (n-C18:0) | CTP + H+ + 1,2-dioctadecanoyl-sn-glycerol 3-phosphate => CDP-1,2-dioctadecanoylglycerol + Diphosphate | cytosol | 2.7.7.41 | A1SO_RS14230 or A1SO_RS20130 or WP_000922441.1 | -
CDP-Diacylglycerol pyrophostatase (n-C18:0) | CDP-1,2-dioctadecanoylglycerol + H2O => CMP + 2 H+ + 1,2-dioctadecanoyl-sn-glycerol 3-phosphate | cytosol | 3.6.1.26 | A1SO_RS01030 or WP_000709001.1 | -
Phosphatidylglycerol synthase (n-C18:0) | CDP-1,2-dioctadecanoylglycerol + Glycerol 3-phosphate => CMP + H+ + Phosphatidylglycerophosphate (dioctadecanoyl, n-C18:0) | cytosol | 2.7.8.5 | A1SO_RS12075 or WP_001160187.1 or A1SO_RS14235 | -
phosphatidylglycerol phosphate phosphatase (n-C18:0) | H2O + Phosphatidylglycerophosphate (dioctadecanoyl, n-C18:0) => Phosphatidylglycerol (dioctadecanoyl, n-C18:0) + phosphate | cytosol | 3.1.3.27 | (WP_000154049.1 or A1SO_RS19065) or (WP_001256553.1 or A1SO_RS14610) | -
Phosphatidylserine syntase (n-C18:0) | CDP-1,2-dioctadecanoylglycerol + L-serine => CMP + H+ + phosphatidylserine (dioctadecanoyl, n-C18:0) | cytosol | 2.7.8.8 | A1SO_RS08580 | -
Phosphatidylserine decarboxylase (n-C18:0) | H+ + phosphatidylserine (dioctadecanoyl, n-C18:0) => CO2 + phosphatidylethanolamine (dioctadecanoyl, n-C18:0) | cytosol | 4.1.1.65 | A1SO_RS22350 | -
1-octadecanoyl-sn-glycerol 3-phosphate O-acyltransferase (n-C18:0) | 1-octadecanoyl-sn-glycerol 3-phosphate + Octadecanoyl-ACP (n-C18:0ACP) => acyl carrier protein + 1,2-dioctadecanoyl-sn-glycerol 3-phosphate | cytosol | 2.3.1.51 | A1SO_RS05865 or WP_000965712.1 | -
Lysophospholipase L1 (2-acylglycerophosphotidate, n-C18:0) | 1-octadecanoyl-sn-glycerol 3-phosphate + H2O => Glycerol 3-phosphate + H+ + octadecanoate (n-C18:0) | cytosol | 3.1.1.5 | A1SO_RS01570 or WP_000487668.1 | -
glycerol-3-phosphate acyltransferase (C18:1) | Glycerol 3-phosphate + cis-octadec-11-enoyl-[acyl-carrier protein] (n-C18:1) => 1-octadec-11-enoyl-sn-glycerol 3-phosphate + acyl carrier protein | cytosol | 2.3.1.15 | (A1SO_RS23390 or WP_001272796.1) or (A1SO_RS16030 and A1SO_RS05625) | -
1-octadec-7-enoyl-sn-glycerol 3-phosphate O-acyltransferase (n-C18:1) | 1-octadec-11-enoyl-sn-glycerol 3-phosphate + cis-octadec-11-enoyl-[acyl-carrier protein] (n-C18:1) => acyl carrier protein + 1,2-dioctadec-11-enoyl-sn-glycerol 3-phosphate | cytosol | 2.3.1.51 | A1SO_RS05865 or WP_000965712.1 | -
CDP-diacylglycerol synthetase (n-C18:1) | CTP + H+ + 1,2-dioctadec-11-enoyl-sn-glycerol 3-phosphate => CDP-1,2-dioctadec-11-enoylglycerol + Diphosphate | cytosol | 2.7.7.41 | WP_000922441.1 or A1SO_RS14230 or A1SO_RS20130 | -
CDP-Diacylglycerol pyrophostatase (n-C18:1) | CDP-1,2-dioctadec-11-enoylglycerol + H2O => CMP + 2 H+ + 1,2-dioctadec-11-enoyl-sn-glycerol 3-phosphate | cytosol | 3.6.1.26 | WP_000709001.1 or A1SO_RS01030 | -
Phosphatidylglycerol synthase (n-C18:1) | CDP-1,2-dioctadec-11-enoylglycerol + Glycerol 3-phosphate => CMP + H+ + Phosphatidylglycerophosphate (dioctadec-11-enoyl, n-C18:1) | cytosol | 2.7.8.5 | WP_001160187.1 or A1SO_RS14235 or A1SO_RS12075 | -
phosphatidylglycerol phosphate phosphatase (n-C18:1) | H2O + Phosphatidylglycerophosphate (dioctadec-11-enoyl, n-C18:1) => Phosphatidylglycerol (dioctadec-11-enoyl, n-C18:1) + phosphate | cytosol | 3.1.3.27 | (A1SO_RS19065 or WP_000154049.1) or (WP_001256553.1 or A1SO_RS14610) | -
Phosphatidylserine syntase (n-C18:1) | CDP-1,2-dioctadec-11-enoylglycerol + L-serine => CMP + H+ + phosphatidylserine (dioctadec-11-enoyl, n-C18:1) | cytosol | 2.7.8.8 | A1SO_RS08580 | -
Phosphatidylserine decarboxylase (n-C18:1) | H+ + phosphatidylserine (dioctadec-11-enoyl, n-C18:1) => CO2 + phosphatidylethanolamine (dioctadec-11-enoyl, n-C18:1) | cytosol | 4.1.1.65 | A1SO_RS22350 | -
Lysophospholipase L1 (2-acylglycerophosphotidate, n-C18:1) | 1-octadec-11-enoyl-sn-glycerol 3-phosphate + H2O => Glycerol 3-phosphate + H+ + octadecenoate (n-C18:1) | cytosol | 3.1.1.5 | WP_000487668.1 or A1SO_RS01570 | -
anteisopentadecanoyl-glycerol-3-phosphate O-acyltransferase | fa4coa,Anteiso-C15:0 CoA Anteisopentadecanoyl-CoA + Glycerol 3-phosphate + H+ => 1-anteisopentadecanoyl-sn-glycerol 3-phosphate (12-methyl-tetradecanoyl, anteiso-C15) + CoA | cytosol | 2.3.1.15 | (A1SO_RS23390 or WP_001272796.1) or (A1SO_RS05625 and A1SO_RS16030) | -
anteisopentadecanoyl-1-acylglycerol-3-phosphate O-acyltransferase | 1-anteisopentadecanoyl-sn-glycerol 3-phosphate (12-methyl-tetradecanoyl, anteiso-C15) + fa4coa,Anteiso-C15:0 CoA Anteisopentadecanoyl-CoA => CoA + H+ + 1,2-dianteisopentadecanoyl-sn-glycerol 3-phosphate (12-methyl-tetradecanoyl, anteiso-C15) | cytosol | 2.3.1.51 | WP_000965712.1 or A1SO_RS05865 | -
anteisopentadecanoyl-phosphatidate cytidylyltransferase | CTP + H+ + 1,2-dianteisopentadecanoyl-sn-glycerol 3-phosphate (12-methyl-tetradecanoyl, anteiso-C15) => CDP-1,2-dianteisopentadecanoylglycerol (12-methyl-tetradecanoyl, anteiso-C15) + Diphosphate | cytosol | 2.7.7.41 | WP_000922441.1 or A1SO_RS14230 or A1SO_RS20130 | -
anteisopentadecanoyl-CDPdiacylglycerolsn-glycerol-3-phosphate 3-phosphatidyltransferase | CDP-1,2-dianteisopentadecanoylglycerol (12-methyl-tetradecanoyl, anteiso-C15) + Glycerol 3-phosphate => CMP + H+ + Phosphatidylglycerophosphate (12-methyl-tetradecanoyl, anteiso-C15) | cytosol | 2.7.8.5 | WP_001160187.1 or A1SO_RS14235 or A1SO_RS12075 | -
anteisopentadecanoyl-Phosphatidylglycerophosphate phosphohydrolase | H2O + Phosphatidylglycerophosphate (12-methyl-tetradecanoyl, anteiso-C15) => Phosphatidylglycerol (12-methyl-tetradecanoyl, anteiso-C15) + phosphate | cytosol | 3.1.3.27 | (WP_000154049.1 or A1SO_RS19065) or (A1SO_RS14610 or WP_001256553.1) | -
anteisopentadecanoyl-CDPdiacylglycerol-serine O-phosphatidyltransferase | CDP-1,2-dianteisopentadecanoylglycerol (12-methyl-tetradecanoyl, anteiso-C15) + L-serine => CMP + H+ + Phosphatidylserine (12-methyl-tetradecanoyl, anteiso-C15) | cytosol | 2.7.8.8 | A1SO_RS08580 | -
anteisopentadecanoyl-phosphatidylserine decarboxylase | H+ + Phosphatidylserine (12-methyl-tetradecanoyl, anteiso-C15) => CO2 + Phosphatidylethanolamine (12-methyl-tetradecanoyl, anteiso-C15) | cytosol | 4.1.1.65 | A1SO_RS22350 | -
anteisoheptadecanoyl-glycerol-3-phosphate O-acyltransferase | fa12coa,Anteiso-C17:0 CoA Anteisoheptadecanoyl-CoA + Glycerol 3-phosphate => 1-anteisoheptadecanoyl-sn-glycerol 3-phosphate (14-methyl-hexadecanoyl, anteiso-C17) + CoA | cytosol | 2.3.1.15 | (WP_001272796.1 or A1SO_RS23390) or (A1SO_RS05625 and A1SO_RS16030) | -
anteisoheptadecanoyl-1-acylglycerol-3-phosphate O-acyltransferase | 1-anteisoheptadecanoyl-sn-glycerol 3-phosphate (14-methyl-hexadecanoyl, anteiso-C17) + fa12coa,Anteiso-C17:0 CoA Anteisoheptadecanoyl-CoA => CoA + 1,2-dianteisoheptadecanoyl-sn-glycerol 3-phosphate (14-methyl-hexadecanoyl, anteiso-C17) | cytosol | 2.3.1.51 | WP_000965712.1 or A1SO_RS05865 | -
anteisoheptadecanoyl-phosphatidate cytidylyltransferase | CTP + H+ + 1,2-dianteisoheptadecanoyl-sn-glycerol 3-phosphate (14-methyl-hexadecanoyl, anteiso-C17) => CDP-1,2-dianteisoheptadecanoylglycerol (14-methyl-hexadecanoyl, anteiso-C17) + Diphosphate | cytosol | 2.7.7.41 | WP_000922441.1 or A1SO_RS20130 or A1SO_RS14230 | -
anteisoheptadecanoyl-CDPdiacylglycerolsn-glycerol-3-phosphate 3-phosphatidyltransferase | CDP-1,2-dianteisoheptadecanoylglycerol (14-methyl-hexadecanoyl, anteiso-C17) + Glycerol 3-phosphate => CMP + H+ + Phosphatidylglycerophosphate (14-methyl-hexadecanoyl, anteiso-C17) | cytosol | 2.7.8.5 | A1SO_RS12075 or WP_001160187.1 or A1SO_RS14235 | -
anteisoheptadecanoyl-Phosphatidylglycerophosphate phosphohydrolase | H2O + Phosphatidylglycerophosphate (14-methyl-hexadecanoyl, anteiso-C17) => Phosphatidylglycerol (14-methyl-hexadecanoyl, anteiso-C17) + phosphate | cytosol | 3.1.3.27 | (A1SO_RS19065 or WP_000154049.1) or (WP_001256553.1 or A1SO_RS14610) | -
anteisoheptadecanoyl-CDPdiacylglycerol-serine O-phosphatidyltransferase | CDP-1,2-dianteisoheptadecanoylglycerol (14-methyl-hexadecanoyl, anteiso-C17) + L-serine => CMP + H+ + Phosphatidylserine (14-methyl-hexadecanoyl, anteiso-C17) | cytosol | 2.7.8.8 | A1SO_RS08580 | -
anteisoheptadecanoyl-phosphatidylserine decarboxylase | H+ + Phosphatidylserine (14-methyl-hexadecanoyl, anteiso-C17) => CO2 + Phosphatidylethanolamine (14-methyl-hexadecanoyl, anteiso-C17) | cytosol | 4.1.1.65 | A1SO_RS22350 | -